Cardiolipin Biosynthesis CL(a-15:0/a-15:0/20:0/i-22:0) (SMP0413691)

Organism: Mus musculus
Category: Metabolite Pathway / Metabolic

Description
Cardiolipin (CL) is an important component of the inner mitochondrial membrane where it constitutes about 20% of the total lipid composition. It is essential for the optimal function of numerous enzymes that are involved in mitochondrial energy metabolism (Wikipedia). Cardiolipin biosynthesis occurs mainly in the mitochondria, but there also exists an alternative synthesis route for CDP-diacylglycerol that takes place in the endoplasmic reticulum. This second route may supplement this pathway. All membrane-localized enzymes are coloured dark green in the image. First, dihydroxyacetone phosphate (or glycerone phosphate) from glycolysis is used by the cytosolic enzyme glycerol-3-phosphate dehydrogenase [NAD(+)] to synthesize sn-glycerol 3-phosphate. Second, the mitochondrial outer membrane enzyme glycerol-3-phosphate acyltransferase esterifies an acyl-group to the sn-1 position of sn-glycerol 3-phosphate to form 1-acyl-sn-glycerol 3-phosphate (lysophosphatidic acid or LPA). Third, the enzyme 1-acyl-sn-glycerol-3-phosphate acyltransferase converts LPA into phosphatidic acid (PA or 1,2-diacyl-sn-glycerol 3-phosphate) by esterifying an acyl-group to the sn-2 position of the glycerol backbone. PA is then transferred to the inner mitochondrial membrane to continue cardiolipin synthesis. Fourth, magnesium-dependent phosphatidate cytidylyltransferase catalyzes the conversion of PA into CDP-diacylglycerol. Fifth, CDP-diacylglycerol--glycerol-3-phosphate 3-phosphatidyltransferase synthesizes phosphatidylglycerophosphate (PGP). Sixth, phosphatidylglycerophosphatase and protein-tyrosine phosphatase dephosphorylates PGP to form phosphatidylglycerol (PG). Last, cardiolipin synthase catalyzes the synthesis of cardiolipin by transferring a phosphatidyl group from a second CDP-diacylglycerol to PG. It requires a divalent metal cation cofactor.

References
PMID 3027100, PMID 3755721, PMID 3015943, PMID 1721057, PMID 16682971, PMID 16141072